A KEGG organism pathway
Organism: Cupriavidus necator H16 (Prokaryotes > Bacteria > Betaproteobacteria > Cupriavidus)
Projected from a reference pathway through KEGG orthologs, so not all of it need apply to this organism.

Reactions:
L-Tyrosine <=> 3-(4-Hydroxyphenyl)pyruvate. L-Tyrosine + 2-Oxoglutarate <=> 3-(4-Hydroxyphenyl)pyruvate + L-Glutamate (R00734, EC 2.6.1.57, 2.6.1.9). Catalysed by histidinol-phosphate aminotransferase: hisC2 (H16_A3415), hisC1 (H16_A0793); aromatic-amino-acid transaminase: tyrB1 (H16_A1151), tyrB2 (H16_B1081), h16_A1494 (H16_A1494).
Prephenate => 3-(4-Hydroxyphenyl)pyruvate. Prephenate + NAD+ <=> 3-(4-Hydroxyphenyl)pyruvate + CO2 + NADH + H+ (R01728, EC 1.3.1.12). Catalysed by prephenate dehydrogenase: tyrA (H16_A0794).

Compounds on the reference map, across all species:
L-Tyrosine; L-Proline; Prephenate; 3-(4-Hydroxyphenyl)pyruvate; Coumermycin A1; Novobiocin; Clorobiocin; 3-Dimethylallyl-4-hydroxyphenylpyruvate; 3-Dimethylallyl-4-hydroxymandelic acid; 3-Dimethylallyl-4-hydroxybenzoate; 3-Dimethylallyl-4-hydroxybenzaldehyde; 3-Dimethylallyl-beta-hydroxy-L-tyrosyl-[pcp]; L-Tyrosyl-[pcp]; beta-Hydroxy-L-tyrosyl-[pcp]; beta-Keto-L-tyrosyl-[pcp]; 2-Hydroxy-beta-keto-L-tyrosyl-[pcp]; 3-Amino-4,7-dihydroxycoumarin; 3-Amino-4,7-dihydroxy-8-chlorocoumarin; L-Prolyl-[pcp]; Chlorobiocic acid; Novclobiocin 105; Novclobiocin 104; Novobiocic acid; Demethyldecarbamoylnovobiocin; Decarbamoylnovobiocin; 3-Methylpyrrole-2,4-dicarboxylic acid; Coumermic acid; Coumermycin D; dTDP-5-dimethyl-L-lyxose; Pyrrole-2-carbonyl-[pcp]; 8-Demethylnovobiocic acid; 5-[[(4,7-Dihydroxy-2-oxo-2H-1-benzopyran-3-yl)amino]carbonyl]-4-methyl-1H-pyrrole-3-carboxylate

This pathway is Novobiocin biosynthesis - Cupriavidus necator H16.
KEGG pathway reh00401
Class: Metabolism > Biosynthesis of other secondary metabolites

Related pathways:
Arginine and proline metabolism; Phenylalanine, tyrosine and tryptophan biosynthesis; Polyketide sugar unit biosynthesis
